Pyrimidine metabolism in Prochlorococcus marinus subsp. marinus str. CCMP1375
Subsystem of KBase model GCF_000007925.1, a genome-scale metabolic model of Prochlorococcus marinus subsp. marinus str. CCMP1375. It holds 29 reactions and 20 genes.
The model file names no subsystems; reactions are grouped by the subsystem or pathway that their identifiers have in BiGG, VMH, KEGG or MetaCyc, so a group may be only a fragment of its pathway.

1. ATP:CMP phosphotransferase, EC 2.7.4.14, 2.7.4.25
   ATP + CMP + H+ <-> ADP + CDP  (cytosol)
   Genes: Pro_1746
   KEGG R00512

2. ATP:CDP phosphotransferase, EC 2.7.4.6
   ATP + CDP <-> ADP + CTP  (cytosol)
   Genes: Pro_0050
   KEGG R00570

3. UTP:ammonia ligase(ADP-forming), EC 6.3.4.2
   ATP + NH3 + UTP <-> ADP + Phosphate + CTP + 2 H+  (cytosol)
   Genes: Pro_1853
   KEGG R00571

4. CTP aminohydrolase, EC 3.5.4.13
   H2O + CTP + H+ -> NH3 + UTP  (cytosol)
   Genes: Pro_0274
   KEGG R00568

5. UTP:L-glutamine amido-ligase (ADP-forming), EC 6.3.4.2
   H2O + ATP + L-Glutamine + UTP -> ADP + Phosphate + L-Glutamate + CTP + 2 H+  (cytosol)
   Genes: Pro_1853
   KEGG R00573

6. 2'-Deoxyuridine 5'-triphosphate:oxydized-thioredoxin 2'-oxidoreductase, EC 1.17.4.2
   CTP + trdrd -> H2O + dCTP + trdox  (cytosol)
   KEGG R02022

7. ATP:dCDP phosphotransferase, EC 2.7.4.6
   ATP + dCDP <-> ADP + dCTP  (cytosol)
   Genes: Pro_0050
   KEGG R02326

8. dCTP aminohydrolase, EC 3.5.4.13
   H2O + H+ + dCTP -> NH3 + dUTP  (cytosol)
   Genes: Pro_0274
   KEGG R02325

9. ATP:dUDP phosphotransferase, EC 2.7.4.6
   ATP + dUDP <-> ADP + dUTP  (cytosol)
   Genes: Pro_0050
   KEGG R02331

10. NADPH:oxidized-thioredoxin oxidoreductase, EC 1.6.4.5, 1.8.1.9
   NADPH + H+ + trdox <-> NADP + trdrd  (cytosol)
   Genes: Pro_0239 and Pro_1245
   KEGG R02016

11. ATP:UDP phosphotransferase, EC 2.7.4.6
   ATP + UDP <-> ADP + UTP  (cytosol)
   Genes: Pro_0050
   KEGG R00156

12. ATP:dCMP phosphotransferase, EC 2.7.4.14, 2.7.4.25
   ATP + H+ + dCMP <-> ADP + dCDP  (cytosol)
   Genes: Pro_1746
   KEGG R01665

13. Cytosine aminohydrolase, EC 3.5.4.1
   H2O + H+ + Cytosine -> NH3 + Uracil  (cytosol)
   Genes: Pro_1378
   KEGG R00974

14. uracil hydro-lyase (adding D-ribose 5-phosphate;pseudouridine-5'-phosphate-forming), EC 3.2.-.-, 4.2.1.70
   Uracil + ribose-5-phosphate -> H2O + Pseudouridine 5'-phosphate  (cytosol)
   Genes: (Pro_1687 and Pro_1428) or Pro_0219
   KEGG R01055

15. UMP:diphosphate phospho-alpha-D-ribosyltransferase, EC 2.4.2.9
   Uracil + PRPP -> PPi + H+ + UMP  (cytosol)
   Genes: Pro_0849
   KEGG R00966

16. UDP-glucose glucophosphohydrolase, EC 3.6.1.45, 3.6.1.8, 3.6.1.9
   2 H+ + Glucose-1-phosphate + UMP -> H2O + UDP-glucose  (cytosol)
   KEGG R00287

17. ATP:UMP phosphotransferase, EC 2.7.4.14, 2.7.4.22, 2.7.4.4
   ATP + H+ + UMP -> ADP + UDP  (cytosol)
   KEGG R00158

18. Orotidine-5'-phosphate:diphosphate phospho-alpha-D-ribosyl-transferase, EC 2.4.2.10
   PRPP + Orotate -> PPi + H+ + Orotidylic acid  (cytosol)
   Genes: Pro_0307
   KEGG R01870

19. orotidine-5'-phosphate carboxy-lyase (UMP-forming), EC 4.1.1.23
   H+ + Orotidylic acid -> CO2 + UMP  (cytosol)
   Genes: Pro_1409
   KEGG R00965

20. (S)-Dihydroorotate amidohydrolase, EC 3.5.2.3
   H2O + S-Dihydroorotate <-> H+ + N-Carbamoyl-L-aspartate  (cytosol)
   Genes: Pro_0514 and Pro_0571
   KEGG R01993

21. ITP:cytidine 5'-phosphotransferase, EC 2.7.1.48
   ITP + Cytidine <-> CMP + H+ + IDP  (cytosol)
   Genes: Pro_1746
   KEGG R00962

22. 5-Methylcytosine aminohydrolase, EC 3.5.4.1
   H2O + H+ + 5-Methylcytosine -> NH3 + Thymine  (cytosol)
   Genes: Pro_1378
   KEGG R01411

23. hydrogen-carbonate:L-glutamine amido-ligase (ADP-forming, carbamate-phosphorylating), EC 6.3.5.5
   H2O + 2 ATP + L-Glutamine + H2CO3 -> 2 ADP + Phosphate + L-Glutamate + 2 H+ + Carbamoylphosphate  (cytosol)
   Genes: Pro_0897 and Pro_0745
   KEGG R00575

24. Carbamoyl-phosphate:L-aspartate carbamoyltransferase, EC 2.1.3.2
   L-Aspartate + Carbamoylphosphate -> Phosphate + H+ + N-Carbamoyl-L-aspartate  (cytosol)
   Genes: Pro_0262
   KEGG R01397

25. ATP:dUMP phosphotransferase, EC 2.7.4.4, 2.7.4.9
   ADP + dUDP -> ATP + H+ + dUMP  (cytosol)
   KEGG R02098

26. 2'-Deoxyuridine 5'-monophosphate phosphohydrolase, EC 3.1.3.5
   H2O + dUMP -> Phosphate + Deoxyuridine  (cytosol)
   Genes: Pro_1345
   KEGG R02102

27. 5,10-methylenetetrahydrofolate,NADPH:dUMP C-methyltransferase, EC 2.1.1.148
   5-10-Methylenetetrahydrofolate + dUMP + FADH2 -> FAD + H+ + Tetrahydrofolate + dTMP  (cytosol)
   KEGG R06613

28. ATP:dTMP phosphotransferase, EC 2.7.4.12, 2.7.4.13, 2.7.4.9
   ATP + H+ + dTMP <-> ADP + dTDP  (cytosol)
   Genes: Pro_0152
   KEGG R02094

29. ATP:dTDP phosphotransferase, EC 2.7.4.6
   ATP + dTDP <-> ADP + TTP  (cytosol)
   Genes: Pro_0050
   KEGG R02093

Genes: Pro_1746, Pro_0050, Pro_1409, Pro_1378, Pro_0307, Pro_0514, Pro_0571, Pro_1687, Pro_1428, Pro_0219, Pro_0849, Pro_1853, Pro_0262, Pro_0274, Pro_0897, Pro_0745, Pro_1345, Pro_0152, Pro_0239, Pro_1245